Oxidative Phosphorylation in Lactobacillus ingluviei str Autruche 4
Subsystem of EMBL GEMs Lactobacillus ingluviei str Autruche 4, a genome-scale metabolic model of Lactobacillus ingluviei str Autruche 4. It holds 4 reactions and 7 genes.
The model file names no subsystems; reactions are grouped by the subsystem or pathway that their identifiers have in BiGG, VMH, KEGG or MetaCyc, so a group may be only a fragment of its pathway.

1. L-Lactate dehydrogenase (ubiquinone) (L_LACD2), EC 1.1.2.3
   L-Lactate + Ubiquinone-8 -> Pyruvate + Ubiquinol-8  (cytosol)
   Genes: WP_019205410.1 and WP_019205411.1 and WP_019205412.1

2. L-Lactate dehydrogenase (menaquinone) (L_LACD3), EC 1.1.2.3
   L-Lactate + Menaquinone 8 -> Menaquinol 8 + Pyruvate  (cytosol)
   Genes: WP_019205410.1 and WP_019205411.1 and WP_019205412.1

3. Succinate dehyrdogenase (SUCD4)
   FADH2 + Ubiquinone-8 -> FAD + Ubiquinol-8  (cytosol)

4. Thioredoxin reductase (NADPH) (TRDR), EC 1.8.1.9
   H+ + NADPH + Oxidized thioredoxin -> NADP+ + Reduced thioredoxin  (cytosol)
   Genes: WP_019205664.1 or WP_019206398.1 or WP_019206638.1 or WP_019206869.1